Sulfur metabolism in Streptococcus sp. FDAARGOS_520
Subsystem of 2420308.3 (emmamglass/PATHGENN), a genome-scale metabolic model of Streptococcus sp. FDAARGOS_520. It holds 4 reactions and 4 genes.
The model file names no subsystems; reactions are grouped by the subsystem or pathway that their identifiers have in BiGG, VMH, KEGG or MetaCyc, so a group may be only a fragment of its pathway.
Gene identifiers with a prefix, such as sag:SAG0537, appear to be sequence matches in KEGG and can belong to other species.

- 3-phosphoadenylylsulfate + H2O → APS + Phosphate in the cytosol. 3'-Phospho-5'-Adenylyl Sulfate 3'-Phosphohydrolase (EC 3.1.3.7), encoded by sag:SAG0537 or cdc:CD196_1175.
- Alkanesulfonate + O2 + FMNH2 ⇌ H2O + FMN + Sulfite + RCHO in the cytosol. alkanesulfonate, reduced-FMN:oxygen oxidoreductase (EC 1.14.14.5), encoded by pam:PANA_1376.
- HCN + H2S2O3 ⇌ Thiocyanate + H+ + Sulfite in the cytosol. thiosulfate:cyanide sulfurtranserase (EC 2.8.1.1), encoded by fgu:SD28_01075.
- H2O + Homocysteine → NH3 + H+ + 2-Oxobutyrate + H2S in the cytosol. L-Homocysteine Hydrogen-Sulfide-Lyase (Deaminating; 2-Oxobutanoate-Forming) (EC 4.4.1.2), no gene assigned.

Genes: sag:SAG0537, cdc:CD196_1175, pam:PANA_1376, fgu:SD28_01075